Glycine, serine, alanine, and threonine metabolism in Salmonella enterica subsp enterica serovar Typhimurium str STm10
Subsystem of AGORA2 Salmonella enterica subsp enterica serovar Typhimurium str STm10, a genome-scale metabolic model of Salmonella enterica subsp enterica serovar Typhimurium str STm10, version 2.01. It holds 21 reactions and 38 genes.

1. Aminoacetone:Oxygen Oxidoreductase (Deaminating) (Flavin-Containing) (AACTOOR), EC 1.4.3.21, 1.4.3.4, 1.4.3.6
   ammonioacetone + Water + O2 -> Hydrogen peroxide + methylglyoxal + Ammonium  (cytosol)
   Genes: WP_001094307.1

2. aspartate kinase, irreversible (ASPKi)
   L-aspartate + ATP -> 4-Phospho-L-aspartate + ADP  (cytosol)
   Genes: 1218150.3.4123.peg or 1218150.3.4239.peg or 1218150.3.4643.peg

3. aspartate-semialdehyde dehydrogenase (ASAD), EC 1.2.1.11
   L-Aspartate 4-semialdehyde + Nicotinamide adenine dinucleotide phosphate + hydrogenphosphate <-> 4-Phospho-L-aspartate + proton + Nicotinamide adenine dinucleotide phosphate - reduced  (cytosol)
   Genes: 1218150.3.3560_2.peg

4. Choline sulfate sulfohydrolase (CHOLSH), EC 3.1.6.6
   Choline sulfate + Water -> Choline + proton + sulfate  (cytosol)
   Genes: B578_RS32740

5. choline dehydrogenase (CHOLD), EC 1.1.1.-, 1.1.1.1
   Choline + Nicotinamide adenine dinucleotide -> betaine aldehyde + proton + Nicotinamide adenine dinucleotide - reduced  (cytosol)
   Genes: WP_000152563.1 or B578_RS46195 or B578_RS45315 or WP_000864924.1 or WP_001058724.1 or B578_RS33475

6. homoserine dehydrogenase (NADH) (HSDx), EC 1.1.1.3
   L-homoserine + Nicotinamide adenine dinucleotide <-> L-Aspartate 4-semialdehyde + proton + Nicotinamide adenine dinucleotide - reduced  (cytosol)
   Genes: 1218150.3.4123_1.peg or 1218150.3.4643_1.peg

7. homoserine dehydrogenase (NADPH) (HSDy), EC 1.1.1.3
   L-homoserine + Nicotinamide adenine dinucleotide phosphate <-> L-Aspartate 4-semialdehyde + proton + Nicotinamide adenine dinucleotide phosphate - reduced  (cytosol)
   Genes: 1218150.3.4123.peg or 1218150.3.4643.peg

8. homoserine kinase (HSK), EC 2.7.1.39
   ATP + L-homoserine -> ADP + proton + O-phosphonato-L-homoserine(2-)  (cytosol)
   Genes: 1218150.3.4644_6.peg

9. Threonine Synthase (THRS), EC 4.2.3.1
   Water + O-phosphonato-L-homoserine(2-) -> hydrogenphosphate + L-threonine  (cytosol)
   Genes: 1218150.3.4645.peg

10. Threonine aldolase (THRAi)
   L-threonine -> Acetaldehyde + Glycine  (cytosol)
   Genes: 1218150.3.890.peg

11. glycine-cleavage complex (GCCa), EC 1.4.4.2
   Glycine + proton + Lipoylprotein -> S-Aminomethyldihydrolipoylprotein + Carbon dioxide  (cytosol)
   Genes: B578_RS27710 or WP_001266937.1

12. glycine cleavage complex (GCCb), EC 2.1.2.10
   S-Aminomethyldihydrolipoylprotein + 5,6,7,8-Tetrahydrofolate -> Dihydrolipolprotein + 5,10-Methylenetetrahydrofolate + Ammonium  (cytosol)
   Genes: (B578_RS27715 and B578_RS27720) or (B578_RS29685 or WP_001028593.1)

13. glycine-cleavage complex (GCCc), EC 1.8.1.4
   Dihydrolipolprotein + Nicotinamide adenine dinucleotide -> proton + Lipoylprotein + Nicotinamide adenine dinucleotide - reduced  (cytosol)
   Genes: (B578_RS27715 and B578_RS27710) or (unknown gene and B578_RS27715 and unknown gene) or WP_000972957.1

14. Glycine Hydroxymethyltransferase, Reversible (GHMT2r), EC 2.1.2.1
   L-serine + 5,6,7,8-Tetrahydrofolate <-> Glycine + Water + 5,10-Methylenetetrahydrofolate  (cytosol)
   Genes: 1218150.3.2642.peg

15. glycine C-acetyltransferase irreversible (GLYATi)
   Acetyl-CoA + Glycine -> L-2-amino-3-oxobutanoic acid + Coenzyme A  (cytosol)
   Genes: 1218150.3.3746_4.peg

16. L-threonine dehydrogenase (THRD), EC 1.1.1.103
   Nicotinamide adenine dinucleotide + L-threonine -> L-2-amino-3-oxobutanoic acid + proton + Nicotinamide adenine dinucleotide - reduced  (cytosol)
   Genes: 1218150.3.3745.peg

17. L-Threonine Deaminase (THRD_L), EC 4.3.1.19
   L-threonine -> 2-Oxobutanoate + Ammonium  (cytosol)
   Genes: 1218150.3.3265_2.peg or 1218150.3.3929_3.peg

18. O-carbamoyl-L-serine ammonia-lyase (decarboxylating; pyruvate-forming) (OCSERAL)
   Water + proton + O-Carbamoyl-L-serine <-> Carbon dioxide + 2 Ammonium + Pyruvate  (cytosol)
   Genes: WP_001742176.1 or WP_000626381.1

19. Phosphoserine Transaminase (PSERT), EC 2.6.1.52
   3-phosphonatooxypyruvate(3-) + L-glutamate -> 2-Oxoglutarate + O-Phospho-L-serine  (cytosol)
   Genes: 1218150.3.916_2.peg

20. Phosphoserine Phosphatase (L-Serine) (PSP_L), EC 3.1.3.3
   Water + O-Phospho-L-serine -> hydrogenphosphate + L-serine  (cytosol)
   Genes: 1218150.3.2272_4.peg or 1218150.3.4620_4.peg or 1218150.3.4621_4.peg

21. d_Serine deaminase (SERD_D), EC 4.3.1.18
   D-serine -> Ammonium + Pyruvate  (cytosol)
   Genes: WP_000443208.1 or B578_RS43160 or WP_000427997.1

Genes: WP_001094307.1, 1218150.3.3560_2.peg, 1218150.3.4123.peg, 1218150.3.4239.peg, 1218150.3.4643.peg, WP_000152563.1, B578_RS46195, B578_RS45315, WP_000864924.1, WP_001058724.1, B578_RS33475, B578_RS32740, B578_RS27710, WP_001266937.1, B578_RS27715, B578_RS27720, B578_RS29685, WP_001028593.1, WP_000972957.1, 1218150.3.2642.peg, 1218150.3.3746_4.peg, 1218150.3.4123_1.peg, 1218150.3.4643_1.peg, 1218150.3.4644_6.peg, WP_001742176.1, WP_000626381.1, 1218150.3.916_2.peg, 1218150.3.2272_4.peg, 1218150.3.4620_4.peg, 1218150.3.4621_4.peg, WP_000443208.1, B578_RS43160, WP_000427997.1, 1218150.3.890.peg, 1218150.3.3745.peg, 1218150.3.3265_2.peg, 1218150.3.3929_3.peg, 1218150.3.4645.peg